Path2Models BMID000000141463: Benzoate degradation
Organism: Streptococcus pyogenes serotype M18 (strain MGAS8232)
5 reactions and 8 genes.
The model assigns no subsystems; reactions are grouped by the KEGG pathway of their KEGG reaction, so a group may be only a fragment of its pathway. Arrows are two-way because the pipeline did not curate directions.

reaction | equation | compartment | EC | gene rule | PMID
Acetyl-CoA:acetyl-CoA C-acetyltransferase | CoA + acetoacetyl-CoA(4-) <=> 2 acetyl-CoA(4-) | intracellular | 2.3.1.16, 2.3.1.9 | spyM18_0136 or spyM18_1645 | -
R05586 | CoA + 3-oxopimeloyl-CoA(5-) <=> acetyl-CoA(4-) + glutaryl-CoA(5-) | intracellular | 2.3.1.- | spyM18_0590 or spyM18_1104 or spyM18_1563 | -
acetaldehyde:NAD+ oxidoreductase (CoA-acetylating) | H(+) + NADH(2-) + acetyl-CoA(4-) <=> CoA + acetaldehyde + NAD(+) | intracellular | 1.2.1.10 | spyM18_0043 or MetaCyc_GHJG_70_MONOMER | -
(S)-3-Hydroxybutanoyl-CoA hydro-lyase | H2O + crotonoyl-CoA(4-) <=> (S)-3-hydroxybutanoyl-CoA(4-) | intracellular | 4.2.1.-, 4.2.1.116, 4.2.1.17, 4.2.1.55 | - | -
R03966 | (3E)-2-oxohex-3-enedioate <=> (3E)-2-oxohex-3-enedioate | intracellular | 5.3.2.-, 5.3.2.6 | spyM18_1099 | -